Cardiolipin Biosynthesis CL(13:0/14:0/i-16:0/17:0) (SMP0666461)

Organism: Rattus norvegicus
Category: Metabolite Pathway / Metabolic
Propagated by homology from SMP0225773

Summary
Cardiolipin (CL) is an important component of the inner mitochondrial membrane where it constitutes about 20% of the total lipid composition. It is essential for the optimal function of numerous enzymes that are involved in mitochondrial energy metabolism (Wikipedia). Cardiolipin biosynthesis occurs mainly in the mitochondria, but there also exists an alternative synthesis route for CDP-diacylglycerol that takes place in the endoplasmic reticulum. This second route may supplement this pathway. All membrane-localized enzymes are coloured dark green in the image. First, dihydroxyacetone phosphate (or glycerone phosphate) from glycolysis is used by the cytosolic enzyme glycerol-3-phosphate dehydrogenase [NAD(+)] to synthesize sn-glycerol 3-phosphate. Second, the mitochondrial outer membrane enzyme glycerol-3-phosphate acyltransferase esterifies an acyl-group to the sn-1 position of sn-glycerol 3-phosphate to form 1-acyl-sn-glycerol 3-phosphate (lysophosphatidic acid or LPA). Third, the enzyme 1-acyl-sn-glycerol-3-phosphate acyltransferase converts LPA into phosphatidic acid (PA or 1,2-diacyl-sn-glycerol 3-phosphate) by esterifying an acyl-group to the sn-2 position of the glycerol backbone. PA is then transferred to the inner mitochondrial membrane to continue cardiolipin synthesis. Fourth, magnesium-dependent phosphatidate cytidylyltransferase catalyzes the conversion of PA into CDP-diacylglycerol. Fifth, CDP-diacylglycerol--glycerol-3-phosphate 3-phosphatidyltransferase synthesizes phosphatidylglycerophosphate (PGP). Sixth, phosphatidylglycerophosphatase and protein-tyrosine phosphatase dephosphorylates PGP to form phosphatidylglycerol (PG). Last, cardiolipin synthase catalyzes the synthesis of cardiolipin by transferring a phosphatidyl group from a second CDP-diacylglycerol to PG. It requires a divalent metal cation cofactor.

References
PMID 15057822, PMID 22673903, PMID 15489334, PMID 15632090